pyridoxal 5'-phosphate biosynthesis I in an organism or community that the file does not name
Subsystem of protein (wtscott31/megasphaera-mjr8396c-gem), a genome-scale metabolic model of an organism or community that the file does not name. It holds 4 reactions and 3 genes.

1. D-erythrose 4-phosphate:NAD+ oxidoreductase, EC 1.2.1.72
   H2O + NAD + D-Erythrose4-phosphate <=> 2 H+ + NADH + 4-Phosphoerythronate  (cytosol)
   Genes: WP_003810708.1
   KEGG R01825; MetaNetX MNXR97842

2. 3-Phosphoserine:2-oxoglutarate aminotransferase, EC 2.6.1.52
   2-Oxoglutarate + phosphoserine <=> L-Glutamate + 3-Phosphonooxypyruvate  (cytosol)
   Genes: WP_038444129.1
   KEGG R04173; MetaNetX MNXR103225

3. O-Phospho-4-hydroxy-L-threonine:2-oxoglutarate aminotransferase, EC 2.6.1.52
   2-Oxoglutarate + 4-(Phosphonooxy)-threonine <=> L-Glutamate + 2-Oxo-3-hydroxy-4-phosphobutanoate  (cytosol)
   Genes: WP_038444129.1
   KEGG R05085; MetaNetX MNXR102169

4. 1-Deoxy-D-xylulose-5-phosphate pyruvate-lyase (carboxylating), EC 2.2.1.7
   H+ + Pyruvate + Glyceraldehyde3-phosphate => CO2 + 1-deoxy-D-xylulose5-phosphate  (cytosol)
   Genes: WP_034984222.1
   KEGG R05636; MetaNetX MNXR97831

Genes: WP_003810708.1, WP_038444129.1, WP_034984222.1